AGORA2 Escherichia coli 97 0003: Taurine and hypotaurine metabolism
Organism: Escherichia coli 97 0003
3 reactions and 7 genes.

- L-cysteate(1-) + H+ -> CO2 + Taurine in the cytosol. 3-Sulfoalanine Carboxy-Lyase (EC 4.1.1.15, 4.1.1.29), encoded by WP_001295380.1 or WP_000978640.1.
- L-arginine + Taurine <-> Ornithine + Taurocyamine in the cytosol. L-arginine:taurine amidinotransferase, encoded by EC970003_RS01790 or EC970003_RS18630 or EC970003_RS22780 or EC970003_RS08950.
- H2O + Hypotaurine + NAD+ <-> H+ + NADH + Taurine in the cytosol. Hypotaurine:NAD+ Oxidoreductase, encoded by WP_000160811.1.

Genes: WP_001295380.1, WP_000978640.1, EC970003_RS01790, EC970003_RS18630, EC970003_RS22780, EC970003_RS08950, WP_000160811.1